A KEGG organism pathway
Organism: Dietzia lutea (Prokaryotes > Bacteria > Actinomycetota > Dietzia)
Genes are placed on KEGG's reference pathway by orthology. The organism may not use every step.

[Reaction sequence 1]
1) Benzoate => (1R,6S)-1,6-Dihydroxycyclohexa-2,4-diene-1-carboxylate. Benzoate + NADH + H+ + Oxygen <=> (1R,6S)-1,6-Dihydroxycyclohexa-2,4-diene-1-carboxylate + NAD+ (R05621, EC 1.14.12.10). Catalysed by benzoate/toluate 1,2-dioxygenase subunit alpha: A6035_05585; benzoate/toluate 1,2-dioxygenase subunit beta: A6035_05580; benzoate/toluate 1,2-dioxygenase reductase component: A6035_05575.
2) (1R,6S)-1,6-Dihydroxycyclohexa-2,4-diene-1-carboxylate => Catechol. (1R,6S)-1,6-Dihydroxycyclohexa-2,4-diene-1-carboxylate + NAD+ <=> Catechol + NADH + CO2 + H+ (R00813, EC 1.3.1.25). Catalysed by dihydroxycyclohexadiene carboxylate dehydrogenase: benD (A6035_05570).
3) New starting compound: Toluate => cis-1,2-Dihydroxy-4-methylcyclohexa-3,5-diene-1-carboxylate. Toluate + Oxygen + NADH + H+ <=> cis-1,2-Dihydroxy-4-methylcyclohexa-3,5-diene-1-carboxylate + NAD+ (R05290, EC 1.14.12.-). Catalysed by benzoate/toluate 1,2-dioxygenase subunit alpha: A6035_05585; benzoate/toluate 1,2-dioxygenase subunit beta: A6035_05580; benzoate/toluate 1,2-dioxygenase reductase component: A6035_05575.
4) cis-1,2-Dihydroxy-4-methylcyclohexa-3,5-diene-1-carboxylate => 4-Methylcatechol. cis-1,2-Dihydroxy-4-methylcyclohexa-3,5-diene-1-carboxylate + NAD+ <=> 4-Methylcatechol + CO2 + NADH + H+ (R05292, EC 1.3.1.67). Catalysed by dihydroxycyclohexadiene carboxylate dehydrogenase: benD.
5) New starting compound: o-Toluate => 1,2-Dihydroxy-6-methylcyclohexa-3,5-dienecarboxylate. o-Toluate + Oxygen + NADH + H+ <=> 1,2-Dihydroxy-6-methylcyclohexa-3,5-dienecarboxylate + NAD+ (R05428, EC 1.14.12.-). Catalysed by benzoate/toluate 1,2-dioxygenase subunit alpha: A6035_05585; benzoate/toluate 1,2-dioxygenase subunit beta: A6035_05580; benzoate/toluate 1,2-dioxygenase reductase component: A6035_05575.
6) 1,2-Dihydroxy-6-methylcyclohexa-3,5-dienecarboxylate => 2,3-Dihydroxytoluene. 1,2-Dihydroxy-6-methylcyclohexa-3,5-dienecarboxylate + NAD+ <=> 2,3-Dihydroxytoluene + NADH + CO2 + H+ (R05314, EC 1.3.1.68). Catalysed by dihydroxycyclohexadiene carboxylate dehydrogenase: benD.
7) New starting compound: m-Methylbenzoate => 1,6-Dihydroxy-5-methylcyclohexa-2,4-dienecarboxylate. m-Methylbenzoate + NADH + Oxygen + H+ <=> 1,6-Dihydroxy-5-methylcyclohexa-2,4-dienecarboxylate + NAD+ (R05665, EC 1.14.12.-). Catalysed by benzoate/toluate 1,2-dioxygenase subunit alpha: A6035_05585; benzoate/toluate 1,2-dioxygenase subunit beta: A6035_05580; benzoate/toluate 1,2-dioxygenase reductase component: A6035_05575.
8) 1,6-Dihydroxy-5-methylcyclohexa-2,4-dienecarboxylate => 2,3-Dihydroxytoluene. 1,6-Dihydroxy-5-methylcyclohexa-2,4-dienecarboxylate + NAD+ <=> 2,3-Dihydroxytoluene + CO2 + NADH + H+ (R05309, EC 1.3.1.-). Catalysed by dihydroxycyclohexadiene carboxylate dehydrogenase: benD.

[Reaction sequence 2]
1) Catechol => cis,cis-Muconate. Catechol + Oxygen <=> cis,cis-Muconate (R00817, EC 1.13.11.1). Catalysed by catechol 1,2-dioxygenase: A6035_05590, A6035_15830.
2) cis,cis-Muconate <=> (S)-5-Oxo-2,5-dihydrofuran-2-acetate (R06989, EC 5.5.1.1). Catalysed by muconate cycloisomerase: A6035_05595, A6035_15825.
3) (S)-5-Oxo-2,5-dihydrofuran-2-acetate <=> 2-Oxo-2,3-dihydrofuran-5-acetate (R06990, EC 5.3.3.4). Catalysed by muconolactone D-isomerase: A6035_05600, A6035_15820.
4) 2-Oxo-2,3-dihydrofuran-5-acetate => 3-Oxoadipate. 2-Oxo-2,3-dihydrofuran-5-acetate + H2O <=> 3-Oxoadipate (R02991, EC 3.1.1.24). Catalysed by 3-oxoadipate enol-lactonase: A6035_05615, A6035_15105, A6035_15165, A6035_15345; 3-oxoadipate enol-lactonase / 4-carboxymuconolactone decarboxylase: A6035_02410.

[Further reactions]
- Catechol => 2-Hydroxymuconate semialdehyde. Catechol + Oxygen <=> 2-Hydroxymuconate semialdehyde (R00816, EC 1.13.11.2). Catalysed by catechol 2,3-dioxygenase: A6035_01380.
- 2-Hydroxymuconate <=> gamma-Oxalocrotonate (R03966, EC 5.3.2.6). Catalysed by 4-oxalocrotonate tautomerase: A6035_06870.
- 2-Hydroxy-2,4-pentadienoate => 4-Hydroxy-2-oxopentanoate. 2-Hydroxy-2,4-pentadienoate + H2O <=> 4-Hydroxy-2-oxopentanoate (R02601, EC 4.2.1.80). Catalysed by 2-keto-4-pentenoate hydratase: A6035_03380.
- 4-Hydroxy-2-oxopentanoate => Pyruvate + Acetaldehyde. Acetaldehyde + Pyruvate <=> 4-Hydroxy-2-oxopentanoate (R00750, EC 4.1.3.39). Catalysed by 4-hydroxy 2-oxovalerate aldolase: A6035_03400.
- Acetaldehyde => Acetyl-CoA. Acetaldehyde + CoA + NAD+ <=> Acetyl-CoA + NADH + H+ (R00228, EC 1.2.1.10). Catalysed by acetaldehyde dehydrogenase: A6035_03395.
- 4-Methylcatechol => 2-Hydroxy-5-methyl-cis,cis-muconic semialdehyde. 4-Methylcatechol + Oxygen <=> 2-Hydroxy-5-methyl-cis,cis-muconic semialdehyde (R05295, EC 1.13.11.2). Catalysed by catechol 2,3-dioxygenase: A6035_01380.
- 2-Hydroxy-5-methyl-cis,cis-muconate <=> 2-Oxo-5-methyl-cis-muconate (R05389, EC 5.3.2.6). Catalysed by 4-oxalocrotonate tautomerase: A6035_06870.
- 4-Methylbenzyl alcohol => p-Tolualdehyde. 4-Methylbenzyl alcohol + NAD+ <=> p-Tolualdehyde + NADH + H+ (R05282, EC 1.1.1.90). Catalysed by aryl-alcohol dehydrogenase: A6035_05105.
- 2-Methylbenzyl alcohol => 2-Methylbenzaldehyde. 2-Methylbenzyl alcohol + NAD+ <=> 2-Methylbenzaldehyde + NADH + H+ (R05348, EC 1.1.1.90). Catalysed by aryl-alcohol dehydrogenase: A6035_05105.
- 3-Methylbenzyl alcohol => 3-Methylbenzaldehyde. 3-Methylbenzyl alcohol + NAD+ <=> 3-Methylbenzaldehyde + NADH + H+ (R05347, EC 1.1.1.90). Catalysed by aryl-alcohol dehydrogenase: A6035_05105.
- Benzyl alcohol => Benzaldehyde. Benzyl alcohol + NAD+ <=> Benzaldehyde + NADH + H+ (R01763, EC 1.1.1.90). Catalysed by aryl-alcohol dehydrogenase: A6035_05105.
- 4-Methylcatechol => 3-Methyl-cis,cis-hexadienedioate. 4-Methylcatechol + Oxygen <=> 3-Methyl-cis,cis-hexadienedioate (R05299, EC 1.13.11.1). Catalysed by catechol 1,2-dioxygenase: A6035_05590, A6035_15830.
- 3-Methyl-cis,cis-hexadienedioate <=> 3-Methylmuconolactone (R09229, EC 5.5.1.1). Catalysed by muconate cycloisomerase: A6035_05595, A6035_15825.
- Toluate => cis-1,2-Dihydroxy-4-methylcyclohexa-3,5-diene-1-carboxylate. Toluate + Oxygen + NADPH + H+ <=> cis-1,2-Dihydroxy-4-methylcyclohexa-3,5-diene-1-carboxylate + NADP+ (R05291, EC 1.14.12.-). Catalysed by benzoate/toluate 1,2-dioxygenase subunit alpha: A6035_05585; benzoate/toluate 1,2-dioxygenase subunit beta: A6035_05580; benzoate/toluate 1,2-dioxygenase reductase component: A6035_05575.
- cis-1,2-Dihydroxy-4-methylcyclohexa-3,5-diene-1-carboxylate => 4-Methylcatechol. cis-1,2-Dihydroxy-4-methylcyclohexa-3,5-diene-1-carboxylate + NADP+ <=> 4-Methylcatechol + CO2 + NADPH + H+ (R05293, EC 1.3.1.67). Catalysed by dihydroxycyclohexadiene carboxylate dehydrogenase: benD.
- 2-Carboxy-2,5-dihydro-5-oxofuran-2-acetate => 2-Oxo-2,3-dihydrofuran-5-acetate. 2-Carboxy-2,5-dihydro-5-oxofuran-2-acetate <=> 2-Oxo-2,3-dihydrofuran-5-acetate + CO2 (R03470, EC 4.1.1.44). Catalysed by 4-carboxymuconolactone decarboxylase: A6035_11715, A6035_15915; 3-oxoadipate enol-lactonase / 4-carboxymuconolactone decarboxylase: A6035_02410.
- Benzoate => (1R,6S)-1,6-Dihydroxycyclohexa-2,4-diene-1-carboxylate. Benzoate + NADPH + H+ + Oxygen <=> (1R,6S)-1,6-Dihydroxycyclohexa-2,4-diene-1-carboxylate + NADP+ (R05622, EC 1.14.12.10). Catalysed by benzoate/toluate 1,2-dioxygenase subunit alpha: A6035_05585; benzoate/toluate 1,2-dioxygenase subunit beta: A6035_05580; benzoate/toluate 1,2-dioxygenase reductase component: A6035_05575.
- 2,3-Dihydroxytoluene => 2-Hydroxy-6-keto-2,4-heptadienoate. 2,3-Dihydroxytoluene + Oxygen <=> 2-Hydroxy-6-keto-2,4-heptadienoate (R04089, EC 1.13.11.2). Catalysed by catechol 2,3-dioxygenase: A6035_01380.
- 4-Hydroxyphenylacetate => 3,4-Dihydroxyphenylacetate. 4-Hydroxyphenylacetate + Oxygen + NADH + H+ <=> 3,4-Dihydroxyphenylacetate + NAD+ + H2O (R02698, EC 1.14.14.9). Catalysed by 4-hydroxyphenylacetate 3-monooxygenase: A6035_17385.
- 3,4-Dihydroxy-9,10-secoandrosta-1,3,5(10)-triene-9,17-dione => 3-Hydroxy-5,9,17-trioxo-4,5:9,10-disecoandrosta-1(10),2-dien-4-oate. 3,4-Dihydroxy-9,10-secoandrosta-1,3,5(10)-triene-9,17-dione + Oxygen <=> 3-Hydroxy-5,9,17-trioxo-4,5:9,10-disecoandrosta-1(10),2-dien-4-oate (R04597, EC 1.13.11.25). Catalysed by 3,4-dihydroxy-9,10-secoandrosta-1,3,5(10)-triene-9,17-dione 4,5-dioxygenase: A6035_02405, A6035_03430.
- 3-Hydroxy-5,9,17-trioxo-4,5:9,10-disecoandrosta-1(10),2-dien-4-oate => 3-[(3aS,4S,7aS)-7a-Methyl-1,5-dioxo-octahydro-1H-inden-4-yl]propanoate. 3-Hydroxy-5,9,17-trioxo-4,5:9,10-disecoandrosta-1(10),2-dien-4-oate + H2O <=> 3-[(3aS,4S,7aS)-7a-Methyl-1,5-dioxo-octahydro-1H-inden-4-yl]propanoate + (2Z,4Z)-2-Hydroxyhexa-2,4-dienoate (R09883, EC 3.7.1.17). Catalysed by 4,5:9,10-diseco-3-hydroxy-5,9,17-trioxoandrosta-1(10),2-diene-4-oate hydrolase: A6035_16880.
- 3-Vinylcatechol => 2-Hydroxy-6-oxoocta-2,4,7-trienoate. 3-Vinylcatechol + Oxygen <=> 2-Hydroxy-6-oxoocta-2,4,7-trienoate (R05404, EC 1.13.11.2). Catalysed by catechol 2,3-dioxygenase: A6035_01380.
- 1-Hydroxymethylnaphthalene => 1-Naphthaldehyde. 1-Hydroxymethylnaphthalene + NAD+ <=> 1-Naphthaldehyde + NADH + H+ (R06917, EC 1.1.1.1). Catalysed by S-(hydroxymethyl)glutathione dehydrogenase / alcohol dehydrogenase: A6035_00635.
- (2-Naphthyl)methanol => 2-Naphthaldehyde. (2-Naphthyl)methanol + NAD+ <=> 2-Naphthaldehyde + NADH + H+ (R06927, EC 1.1.1.1). Catalysed by S-(hydroxymethyl)glutathione dehydrogenase / alcohol dehydrogenase: A6035_00635.
- 2-Fluorobenzoate => 6-Fluorocyclohexadiene-cis,cis-1,2-diol-1-carboxylate. 2-Fluorobenzoate + NADH + H+ + Oxygen <=> 6-Fluorocyclohexadiene-cis,cis-1,2-diol-1-carboxylate + NAD+ (R08101, EC 1.14.12.10). Catalysed by benzoate/toluate 1,2-dioxygenase subunit alpha: A6035_05585; benzoate/toluate 1,2-dioxygenase subunit beta: A6035_05580; benzoate/toluate 1,2-dioxygenase reductase component: A6035_05575.
- 3-Fluorobenzoate => 5-Fluorocyclohexadiene-cis,cis-1,2-diol-1-carboxylate. 3-Fluorobenzoate + NADH + H+ + Oxygen <=> 5-Fluorocyclohexadiene-cis,cis-1,2-diol-1-carboxylate + NAD+ (R08109, EC 1.14.12.10). Catalysed by benzoate/toluate 1,2-dioxygenase subunit alpha: A6035_05585; benzoate/toluate 1,2-dioxygenase subunit beta: A6035_05580; benzoate/toluate 1,2-dioxygenase reductase component: A6035_05575.
- 5-Fluorocyclohexadiene-cis,cis-1,2-diol-1-carboxylate => 4-Fluorocatechol. 5-Fluorocyclohexadiene-cis,cis-1,2-diol-1-carboxylate + NAD+ <=> 4-Fluorocatechol + NADH + CO2 + H+ (R08112, EC 1.3.1.25). Catalysed by dihydroxycyclohexadiene carboxylate dehydrogenase: benD.
- 4-Fluorobenzoate => 4-Fluorocyclohexadiene-cis,cis-1,2-diol-1-carboxylate. 4-Fluorobenzoate + NADH + H+ + Oxygen <=> 4-Fluorocyclohexadiene-cis,cis-1,2-diol-1-carboxylate + NAD+ (R08110, EC 1.14.12.10). Catalysed by benzoate/toluate 1,2-dioxygenase subunit alpha: A6035_05585; benzoate/toluate 1,2-dioxygenase subunit beta: A6035_05580; benzoate/toluate 1,2-dioxygenase reductase component: A6035_05575.
- 4-Fluorocyclohexadiene-cis,cis-1,2-diol-1-carboxylate => 4-Fluorocatechol. 4-Fluorocyclohexadiene-cis,cis-1,2-diol-1-carboxylate + NAD+ <=> 4-Fluorocatechol + NADH + CO2 + H+ (R08113, EC 1.3.1.25). Catalysed by dihydroxycyclohexadiene carboxylate dehydrogenase: benD.

This pathway is Degradation of aromatic compounds - Dietzia lutea.
KEGG pathway dlu01220
Class: Pathway map

Microorganisms are known to be capable of degrading diverse chemical substances including man-made chemicals in the environment that are mostly aromatic compounds. This diagram illustrates combination patterns of reaction modules for biodegradation of aromatic compounds, consisting of three main types of ring dihydroxylation modules, followed by meta- or ortho-cleavage modules, together with an optional preprocessing module for converting methyl group to carboxyl group on the aromatic ring.

[Modules complete in this genome]
- Benzoate degradation, benzoate => catechol / methylbenzoate => methylcatechol (M00551)
- Catechol ortho-cleavage, catechol => 3-oxoadipate (M00568)
